One subsystem of AGORA2 Escherichia coli DEC13B, a genome-scale metabolic model of Escherichia coli DEC13B, version 2.01: 6 reactions and 6 genes.

reaction | equation | compartment | EC | gene rule | PMID
CMP-N-acetylneuraminate:alpha-N-acetylneuraminyl-2,3-beta-D-galactoside alpha-2,8-N-acetylneuraminyltransferase | CMP-N-acetyl-beta-neuraminate(2-) + alpha-N-acetylneuraminosyl-(2->3)-beta-D-galactosyl-(1->4)-beta-D-glucosylceramide(1-) <=> CMP + GD3 + proton | cytosol | - | WP_000347235.1 or BE67_RS19670 | -
CMP-N-acetylneuraminate:alpha-N-acetylneuraminyl-2,3-beta-D-galactoside alpha-2,8-N-acetylneuraminyltransferase | alpha-N-Acetylneuraminyl-2,3-beta-D-galactosyl-R + CMP-N-acetyl-beta-neuraminate(2-) <=> alpha-N-Acetylneuraminyl-2,8-alpha-N-acetylneuraminyl-2,3-beta-D- galactosyl-R + CMP + proton | cytosol | - | BE67_RS19670 or WP_000347235.1 | -
Acylneuraminyl hydrolase | N-acetylneuraminate + GT1b <=> GQ1 + Water | cytosol | - | WP_000871512.1 | -
Acylneuraminyl hydrolase | N-acetylneuraminate + D-galactosyl-N-acylsphingosine + proton <=> N-Acetylneuraminyl-Galactosylceramide + Water | cytosol | - | WP_000871512.1 | -
D-Galactosyl-N-acetyl-D-galactosaminyl-(N-acetylneuraminyl)-D- galactosyl-D-glucosylceramide galactohydrolase | ganglioside GM1 + Water <=> N-Acetyl-D-galactosaminyl-1,4-beta-N-acetylneuraminyl-2,3-alpha-D- galactosyl-1,4-beta-D-glucosylceramide + D-Galactose | cytosol | - | BE67_RS20020 | -
UDP-alpha-D-galactose:D-galactosyl-(1->4)-beta-D-glucosyl-R 3-beta-galactosyltransferase | D-Galactosyl-1,4-beta-D-glucosyl-R + UDP-D-galactose(2-) <=> D-Galactosyl-1,3-beta-D-galactosyl-1,4-beta-D-glucosyl-R + proton + UDP | cytosol | - | BE67_RS20750 or WP_000139654.1 | -

Subsystem: N-glycan degradation